Exchange and demand reactions in an organism or community that the file does not name
Subsystem of E. coli iJR904 (bioasp/meneco-pp), a genome-scale metabolic model of an organism or community that the file does not name. It holds 9 reactions.

Boundary reactions, extraorganism, both ways: 3-hydroxycinnamic acid; 3-(3-hydroxy-phenyl)propionate; Dihydroxyacetone; glc-D; D-Glyceraldehyde; Maltopentaose; Maltotetraose; Nicotinamide adenine dinucleotide; tartr-L.